Nicotinate and nicotinamide metabolism in Akkermansia muciniphila 2 (metagenomic species pangenome msp_0070)
Subsystem of Gut microbiome atlas model msp_0070, a genome-scale metabolic model of Akkermansia muciniphila 2 (metagenomic species pangenome msp_0070). It holds 18 reactions.
The model file names no subsystems; reactions are grouped by the subsystem or pathway that their identifiers have in BiGG, VMH, KEGG or MetaCyc, so a group may be only a fragment of its pathway.

1. NAD+ phosphohydrolase, EC 3.6.1.22, 3.6.1.9
   H2O + NAD => AMP + Nicotinamide ribonucleotide  (cytosol)

2. ATP:nicotinamide-nucleotide adenylyltransferase, EC 2.7.7.1, 2.7.7.18
   ATP + Nicotinamide ribonucleotide <=> NAD + PPi  (cytosol)

3. Nicotinamide-nucleotide:pyrophosphate, EC 2.4.2.12
   PPi + Nicotinamide ribonucleotide <=> H+ + PRPP + Nicotinamide  (cytosol)

4. Nicotinate-nucleotide:pyrophosphate phosphoribosyltransferase, EC 2.4.2.19
   CO2 + PPi + Nicotinate ribonucleotide <=> 2 H+ + PRPP + Quinolinate  (cytosol)

5. Nicotinamide amidohydrolase, EC 3.5.1.19
   H2O + Nicotinamide => NH3 + Niacin  (cytosol)

6. Nicotinate D-ribonucleoside:orthophosphate ribosyltransferase, EC 2.4.2.1
   Phosphate + Nicotinate D-ribonucleoside <=> Niacin + Ribose 1-phosphate  (cytosol)

7. N-Ribosylnicotinamide:orthophosphate ribosyltransferase, EC 2.4.2.1
   Phosphate + N-Ribosylnicotinamide <=> Nicotinamide + Ribose 1-phosphate  (cytosol)

8. Nicotinamide-D-ribonucleotide amidohydrolase, EC 3.5.1.42
   H2O + Nicotinamide ribonucleotide => NH3 + Nicotinate ribonucleotide  (cytosol)

9. ATP:nicotinamide-nucleotide adenylyltransferase, EC 2.7.7.1, 2.7.7.18
   ATP + Nicotinate ribonucleotide <=> PPi + Deamido-NAD  (cytosol)

10. Deamino-NAD+:ammonia ligase (AMP-forming), EC 6.3.1.5
   ATP + NH3 + Deamido-NAD => NAD + PPi + AMP  (cytosol)

11. Deamido-NAD+:L-glutamine amido-ligase (AMP-forming), EC 6.3.5.1
   H2O + ATP + L-Glutamine + Deamido-NAD => NAD + PPi + AMP + L-Glutamate  (cytosol)

12. Deamino-NAD+ nucleotidohydrolase, EC 3.6.1.9, 3.6.1.22
   H2O + Deamido-NAD => AMP + Nicotinate ribonucleotide  (cytosol)

13. Nicotinate D-ribonucleotide phosphohydrolase, EC 3.1.3.5
   H2O + Nicotinate ribonucleotide => Phosphate + H+ + Nicotinate D-ribonucleoside  (cytosol)

14. Nicotinamide ribonucleotide phosphohydrolase, EC 3.1.3.5
   H2O + Nicotinamide ribonucleotide => Phosphate + H+ + N-Ribosylnicotinamide  (cytosol)

15. ATP:NAD+ 2'-phosphotransferase, EC 2.7.1.23
   ATP + NAD => NADP + ADP  (cytosol)

16. L-aspartate oxidase, EC 1.4.3.16
   O2 + L-Aspartate => H2O2 + H+ + Iminoaspartate  (cytosol)

17. quinolinate synthase, EC 2.5.1.72
   Glycerone-phosphate + Iminoaspartate => 2 H2O + Phosphate + H+ + Quinolinate  (cytosol)

18. Pyrazinamidase, EC 3.5.1.-
   H2O + Maleamate => NH3 + Maleate  (cytosol)